One subsystem of Path2Models BMID000000142487, a genome-scale metabolic model of Escherichia coli (strain ATCC 55124 / KO11): 1 reaction and 1 gene.
The model assigns no subsystems; reactions are grouped by the KEGG pathway of their KEGG reaction, so a group may be only a fragment of its pathway. Arrows are two-way because the pipeline did not curate directions.

- 3 H(+) + urea-1-carboxylate + H2O <-> 2 CO(2) + 2 NH4(+) in the intracellular. urea-1-carboxylate amidohydrolase (EC 3.5.1.54), encoded by MetaCyc_GI1Q_3225_MONOMER. KEGG R00005.

Subsystem: Atrazine degradation